A KEGG organism pathway
Organism: Alexandromys fortis (reed vole) (Eukaryotes > Animals > Mammals > Rodents) (part 5 of 15)
Genes are placed on KEGG's reference pathway by orthology. The organism may not use every step.

Reaction sequence 50:
2. S-Adenosyl-L-methionine <=> S-Adenosyl-L-homocysteine. S-Adenosyl-L-methionine + DNA cytosine <=> S-Adenosyl-L-homocysteine + 5-Methylcytosine in DNA (R04858, EC 2.1.1.37). Catalysed by DNA (cytosine-5)-methyltransferase 1: Dnmt1 (126490502); DNA (cytosine-5)-methyltransferase 3: Dnmt3a (126490732), Dnmt3b (126506994).
3. S-Adenosyl-L-homocysteine <=> L-Homocysteine. S-Adenosyl-L-homocysteine + H2O <=> Adenosine + L-Homocysteine (R00192, EC 3.13.2.1). Catalysed by adenosylhomocysteinase: Ahcyl1 (126491875), 126496428, 126499262, Ahcyl2 (126501075), Ahcy (126507013).
4. L-Serine + L-Homocysteine <=> L-Cystathionine. L-Serine + L-Homocysteine <=> L-Cystathionine + H2O (R01290, EC 4.2.1.22). Catalysed by cystathionine beta-synthase: Cbs (126501106).

Reaction sequence 51:
1. IMP <=> N6-(1,2-Dicarboxyethyl)-AMP. GTP + IMP + L-Aspartate <=> GDP + Orthophosphate + N6-(1,2-Dicarboxyethyl)-AMP (R01135, EC 6.3.4.4). Catalysed by adenylosuccinate synthase: Adss2 (126502116), Adss1 (126509112).
2. N6-(1,2-Dicarboxyethyl)-AMP <=> AMP. N6-(1,2-Dicarboxyethyl)-AMP <=> Fumarate + AMP (R01083, EC 4.3.2.2). Catalysed by adenylosuccinate lyase: Adsl.
3. AMP => ADP. ATP + AMP <=> 2 ADP (R00127, EC 2.7.4.3). Catalysed by adenylate kinase: 126490371, Ak4 (126497900), Ak5 (126506170), Ak2 (126508141), Ak7 (126509134), Ak8 (126509277), Ak1 (126509409); adenylate kinase: Ak6 (126512607); adenylate/nucleoside-diphosphate kinase: 126487625. Alternatively: Nucleoside triphosphate + AMP <=> NDP + ADP (R00333, EC 2.7.4.10). Catalysed by nucleoside-triphosphate--adenylate kinase: Ak3 (126512886).
4. ADP <=> ATP. ATP + NDP <=> ADP + Nucleoside triphosphate (R00331, EC 2.7.4.6). Catalysed by nucleoside-diphosphate kinase: 126490970, 126496036, Nme4, Nme3, Nme6, 126507751, 126510262, 126510264, Nme7; adenylate/nucleoside-diphosphate kinase: 126487625.

Reaction sequence 52:
1. 1-Phosphatidyl-D-myo-inositol <=> 1-Phosphatidyl-1D-myo-inositol 4-phosphate. ATP + 1-Phosphatidyl-D-myo-inositol <=> ADP + 1-Phosphatidyl-1D-myo-inositol 4-phosphate (R03361, EC 2.7.1.67). Catalysed by phosphatidylinositol 4-kinase A: Pi4ka (126489026); phosphatidylinositol 4-kinase type 2: Pi4k2a (126503735), Pi4k2b (126506433); phosphatidylinositol 4-kinase B: Pi4kb (126489931).
2. 1-Phosphatidyl-1D-myo-inositol 4-phosphate <=> 1-Phosphatidyl-D-myo-inositol 4,5-bisphosphate. ATP + 1-Phosphatidyl-1D-myo-inositol 4-phosphate <=> ADP + 1-Phosphatidyl-D-myo-inositol 4,5-bisphosphate (R03469, EC 2.7.1.68). Catalysed by 1-phosphatidylinositol-4-phosphate 5-kinase: Pip5k1c (126489290), Pip5k1a (126489992), Pip5k1b (126511428); phosphatidylinositol-4-phosphate 5-kinase-like protein 1: Pip5kl1 (126509412).
3. 1-Phosphatidyl-D-myo-inositol 4,5-bisphosphate <=> D-myo-Inositol 1,4,5-trisphosphate. 1-Phosphatidyl-D-myo-inositol 4,5-bisphosphate + H2O <=> D-myo-Inositol 1,4,5-trisphosphate + 1,2-Diacyl-sn-glycerol (R03435, EC 3.1.4.11). Catalysed by phosphatidylinositol phospholipase C, gamma-1: Plcg1 (126506998); phosphatidylinositol phospholipase C, delta: Plcd4 (126492923), Plcd1 (126501088), Plcd3 (126510157); phosphatidylinositol phospholipase C, beta: Plcb1 (126494829), Plcb4 (126496688), Plcb2 (126496753), Plcb3 (126498359); phosphatidylinositol phospholipase C, gamma-2: Plcg2 (126502936); phosphatidylinositol phospholipase C, epsilon: Plce1 (126510646); phosphatidylinositol phospholipase C, zeta: Plcz1 (126497264); phosphatidylinositol phospholipase C, eta: Plch1 (126504942), Plch2 (126508266).
4. D-myo-Inositol 1,4,5-trisphosphate <=> 1D-myo-Inositol 1,3,4,5-tetrakisphosphate. ATP + D-myo-Inositol 1,4,5-trisphosphate <=> ADP + 1D-myo-Inositol 1,3,4,5-tetrakisphosphate (R03433, EC 2.7.1.127). Catalysed by 1D-myo-inositol-triphosphate 3-kinase: Itpkc (126492563), Itpka (126496848), Itpkb (126502129).

Reaction sequence 53:
1. 1D-myo-Inositol 1,3,4,5-tetrakisphosphate <=> 1D-myo-Inositol 1,3,4-trisphosphate. 1D-myo-Inositol 1,3,4,5-tetrakisphosphate + H2O <=> 1D-myo-Inositol 1,3,4-trisphosphate + Orthophosphate (R03430, EC 3.1.3.56). Catalysed by inositol polyphosphate 5-phosphatase INPP5A: Inpp5a (126498387); inositol polyphosphate 5-phosphatase INPP5J/K: Inpp5k (126492416), Inpp5j (126500843).
2. 1D-myo-Inositol 1,3,4-trisphosphate <=> D-myo-Inositol 3,4-bisphosphate. 1D-myo-Inositol 1,3,4-trisphosphate + H2O <=> D-myo-Inositol 3,4-bisphosphate + Orthophosphate (R03427, EC 3.1.3.57). Catalysed by inositol polyphosphate 1-phosphatase: Inpp1 (126511834).
3. D-myo-Inositol 3,4-bisphosphate <=> 1D-myo-Inositol 3-phosphate. D-myo-Inositol 3,4-bisphosphate + H2O <=> 1D-myo-Inositol 3-phosphate + Orthophosphate (R04372, EC 3.1.3.66). Catalysed by inositol polyphosphate-4-phosphatase: Inpp4a (126496929), Inpp4b (126513244).
4. 1D-myo-Inositol 3-phosphate <=> myo-Inositol. 1D-myo-Inositol 3-phosphate + H2O <=> myo-Inositol + Orthophosphate (R01187, EC 3.1.3.25). Catalysed by myo-inositol-1(or 4)-monophosphatase: Impa2 (126511048), 126512553, Impa1 (126513361).

Reaction sequence 54:
1. [Protein]-L-serine <=> (Xyl)1 (Ser)1. UDP-D-xylose + [Protein]-L-serine <=> UDP + G00154 (R05925, EC 2.4.2.26). Catalysed by protein xylosyltransferase: Xylt1 (126502338), Xylt2 (126510496).
2. (Xyl)1 (Ser)1 <=> (Gal)1 (Xyl)1 (Ser)1. UDP-D-galactose + G00154 <=> UDP + G00155 (R05926, EC 2.4.1.133). Catalysed by xylosylprotein 4-beta-galactosyltransferase: B4galt7 (126502912).
3. (Gal)1 (Xyl)1 (Ser)1 <=> (Gal)2 (Xyl)1 (Ser)1. UDP-D-galactose + G00155 <=> UDP + G00156 (R05927, EC 2.4.1.134). Catalysed by galactosylxylosylprotein 3-beta-galactosyltransferase: B3galt6 (126493175).
4. (Gal)2 (Xyl)1 (Ser)1 <=> (Gal)2 (GlcA)1 (Xyl)1 (Ser)1. UDP-D-glucuronate + G00156 <=> UDP + G00157 (R05928, EC 2.4.1.135). Catalysed by galactosylgalactosylxylosylprotein 3-beta-glucuronosyltransferase 3: B3gat3 (126498498).

Reaction sequence 55:
1. L-Tryptophan <=> 5-Hydroxy-L-tryptophan. Tetrahydrobiopterin + L-Tryptophan + Oxygen <=> 5-Hydroxy-L-tryptophan + Dihydrobiopterin + H2O (R01814, EC 1.14.16.4). Catalysed by tryptophan 5-monooxygenase: Tph1 (126493307), Tph2 (126497516).
2. 5-Hydroxy-L-tryptophan <=> Serotonin. 5-Hydroxy-L-tryptophan <=> Serotonin + CO2 (R02701, EC 4.1.1.28). Catalysed by aromatic-L-amino-acid/L-tryptophan decarboxylase: Ddc.
3. Serotonin <=> N-Acetylserotonin. Acetyl-CoA + Serotonin <=> CoA + N-Acetylserotonin (R02911, EC 2.3.1.87). Catalysed by arylalkylamine N-acetyltransferase: Aanat (126500454).
4. N-Acetylserotonin <=> Melatonin. S-Adenosyl-L-methionine + N-Acetylserotonin <=> S-Adenosyl-L-homocysteine + Melatonin (R03130, EC 2.1.1.4). Catalysed by acetylserotonin O-methyltransferase: Asmt (126495523).

Reaction sequence 56 (genes listed for only part of it):
1. L-Histidine <=> Urocanate. L-Histidine <=> Urocanate + Ammonia (R01168, EC 4.3.1.3). Catalysed by histidine ammonia-lyase: Hal (126503690).
2. Urocanate <=> 4-Imidazolone-5-propanoate. 4-Imidazolone-5-propanoate <=> Urocanate + H2O (R02914, EC 4.2.1.49). Catalysed by urocanate hydratase: Uroc1 (126512488).
3. 4-Imidazolone-5-propanoate <=> N-Formimino-L-glutamate. 4-Imidazolone-5-propanoate + H2O <=> N-Formimino-L-glutamate (R02288, EC 3.5.2.7). Catalysed by imidazolonepropionase: Amdhd1 (126503691).
4. N-Formimino-L-glutamate <=> N-Formyl-L-glutamate. Reaction R02286. No gene is listed for this step.
5. N-Formyl-L-glutamate <=> L-Glutamate. Reaction R00525. No gene is listed for this step.
  Alternative to steps 4-5: N-Formimino-L-glutamate <=> L-Glutamate. 5-Formiminotetrahydrofolate + L-Glutamate <=> Tetrahydrofolate + N-Formimino-L-glutamate (R02287, EC 2.1.2.5). Catalysed by glutamate formiminotransferase / formiminotetrahydrofolate cyclodeaminase: Ftcd (126499375).

Reaction sequence 57:
1. Glycine + Lipoylprotein <=> [Protein]-S8-aminomethyldihydrolipoyllysine + CO2 (R03425, EC 1.4.4.2). Catalysed by glycine cleavage system P protein (glycine dehydrogenase): Gldc (126511264).
2. [Protein]-S8-aminomethyldihydrolipoyllysine + Tetrahydrofolate <=> Dihydrolipoylprotein + 5,10-Methylenetetrahydrofolate + Ammonia (R04125, EC 2.1.2.10). Catalysed by glycine cleavage system T protein (aminomethyltransferase): Amt (126499770).
3. Dihydrolipoylprotein <=> Lipoylprotein. Dihydrolipoylprotein + NAD+ <=> Lipoylprotein + NADH + H+ (R03815, EC 1.8.1.4). Catalysed by dihydrolipoyl dehydrogenase: Dld.
4. From the substrate of step 2: Glycine + Tetrahydrofolate <=> Ammonia + 5,10-Methylenetetrahydrofolate. Glycine + Tetrahydrofolate + NAD+ <=> 5,10-Methylenetetrahydrofolate + Ammonia + CO2 + NADH + H+ (R01221, EC 1.4.1.27). Catalysed by glycine cleavage system P protein (glycine dehydrogenase): Gldc; dihydrolipoyl dehydrogenase: Dld; glycine cleavage system T protein (aminomethyltransferase): Amt; glycine cleavage system H protein: Gcsh (126502658), 126503312.

Reaction sequence 58:
1. D-Galactose <=> alpha-D-Galactose (R10619, EC 5.1.3.3). Catalysed by aldose 1-epimerase: Galm (126514564).
2. alpha-D-Galactose <=> alpha-D-Galactose 1-phosphate. ATP + alpha-D-Galactose <=> ADP + alpha-D-Galactose 1-phosphate (R01092, EC 2.7.1.6). Catalysed by galactokinase: Galk1 (126500414).
3. alpha-D-Galactose 1-phosphate + UDP-glucose <=> UDP-alpha-D-galactose + D-Glucose 1-phosphate. UDP-glucose + alpha-D-Galactose 1-phosphate <=> D-Glucose 1-phosphate + UDP-alpha-D-galactose (R00955, EC 2.7.7.12). Catalysed by UDPglucose--hexose-1-phosphate uridylyltransferase: Galt (126509809).
4. UDP-alpha-D-galactose <=> UDP-glucose. UDP-glucose <=> UDP-alpha-D-galactose (R00291, EC 5.1.3.2). Catalysed by UDP-glucose 4-epimerase: Gale (126509014).

Reaction sequence 59:
1. N-Acylsphingosine <=> Galactosylceramide. UDP-alpha-D-galactose + N-Acylsphingosine <=> UDP + Galactosylceramide (R01500, EC 2.4.1.47). Catalysed by ceramide galactosyltransferase: Ugt8 (126508627).
2. Galactosylceramide <=> Sulfatide. 3'-Phosphoadenylyl sulfate + Galactosylceramide <=> Adenosine 3',5'-bisphosphate + Sulfatide (R04017, EC 2.8.2.11). Catalysed by galactosylceramide sulfotransferase: Gal3st1 (126500684).
3. New starting compound: 1-Alkyl-2-acylglycerol <=> Galactosyl-1-alkyl-2-acylglycerol. 1-Alkyl-2-acylglycerol + UDP-alpha-D-galactose <=> Galactosyl-1-alkyl-2-acylglycerol + UDP (R10804, EC 2.4.1.47). Catalysed by ceramide galactosyltransferase: Ugt8.
4. Galactosyl-1-alkyl-2-acylglycerol <=> Seminolipid. 3'-Phosphoadenylyl sulfate + Galactosyl-1-alkyl-2-acylglycerol <=> Adenosine 3',5'-bisphosphate + Seminolipid (R10805, EC 2.8.2.11). Catalysed by galactosylceramide sulfotransferase: Gal3st1.

Reaction sequence 60 (genes listed for only part of it):
1. Dermatan sulfate <=> (GalNAc)2 (GlcA)1 (LIdoA)1 (S)3. Reaction R07820. No gene is listed for this step.
2. (GalNAc)2 (GlcA)1 (LIdoA)1 (S)3 <=> (GalNAc)2 (GlcA)1 (LIdoA)1 (S)2. G13041 + H2O <=> G13042 + Sulfate (R07821, EC 3.1.6.13). Catalysed by iduronate 2-sulfatase: Ids.
3. (GalNAc)2 (GlcA)1 (LIdoA)1 (S)2 <=> (GalNAc)2 (GlcA)1 (S)2. G13042 + H2O <=> G12336 + L-Iduronic acid (R07822, EC 3.2.1.76). Catalysed by L-iduronidase: Idua.
4. (GalNAc)2 (GlcA)1 (S)2 <=> (GalNAc)2 (GlcA)1 (S)1. G12336 + H2O <=> G13043 + Sulfate (R07823, EC 3.1.6.12). Catalysed by arylsulfatase B: Arsb (126508549).
5. (GalNAc)2 (GlcA)1 (S)1 <=> DWA-2. G13043 + H2O <=> DWA-2 + N-Acetylgalactosamine (R07824, EC 3.2.1.35). Catalysed by hyaluronoglucosaminidase: Hyal2 (126499790), Hyal1 (126499851), Hyal3 (126499853), 126503930, 126503932, 126503950, 126503951, 126503952.

Reaction sequence 61:
1. Acetyl-CoA <=> Malonyl-CoA. ATP + Acetyl-CoA + HCO3- <=> ADP + Orthophosphate + Malonyl-CoA (R00742, EC 6.4.1.2). Catalysed by acetyl-CoA carboxylase / biotin carboxylase 2: Acacb (126487966); acetyl-CoA carboxylase / biotin carboxylase 1: Acaca (126487013).
2. Malonyl-CoA <=> Malonyl-[acyl-carrier protein]. Malonyl-CoA + Acyl-carrier protein <=> CoA + Malonyl-[acyl-carrier protein] (R01626, EC 2.3.1.39, 2.3.1.85). Catalysed by [acyl-carrier-protein] S-malonyltransferase: Mcat (126493693); fatty acid synthase, animal type: Fasn.
3. From the substrate of step 1: Acetyl-CoA <=> Acetyl-[acyl-carrier protein]. Acetyl-CoA + Acyl-carrier protein <=> CoA + Acetyl-[acyl-carrier protein] (R01624, EC 2.3.1.85). Catalysed by fatty acid synthase, animal type: Fasn.
4. Acetyl-[acyl-carrier protein] + Malonyl-[acyl-carrier protein] <=> Acetoacetyl-[acp]. Reaction R04355 (Fasn, Oxsm), as in step 1 of reaction sequence 1.

Reaction sequence 62:
1. sn-Glycerol 3-phosphate <=> 1-Acyl-sn-glycerol 3-phosphate. sn-Glycerol 3-phosphate + Acyl-CoA <=> 1-Acyl-sn-glycerol 3-phosphate + CoA (R00851, EC 2.3.1.15). Catalysed by glycerol-3-phosphate O-acyltransferase 1/2: Gpat2 (126496770), Gpam (126503481); glycerol-3-phosphate O-acyltransferase 3/4: Gpat4 (126504414), Gpat3 (126509734).
2. 1-Acyl-sn-glycerol 3-phosphate <=> Phosphatidate. Phosphatidate + CoA <=> 1-Acyl-sn-glycerol 3-phosphate + Acyl-CoA (R02241, EC 2.3.1.51). Catalysed by lysophosphatidate acyltransferase: 126487617, Agpat1 (126495187), Agpat2 (126509267); lysocardiolipin and lysophospholipid acyltransferase: Lclat1 (126514215); lysophospholipid acyltransferase 1/2: Mboat2 (126501353), Mboat1 (126501628); lysophosphatidic acid acyltransferase / lysophosphatidylinositol acyltransferase: Agpat4 (126497720), Agpat3 (126500248); lysophosphatidiate acyltransferase: Agpat5 (126498307).
3. Phosphatidate <=> 1,2-Diacyl-sn-glycerol. Phosphatidate + H2O <=> 1,2-Diacyl-sn-glycerol + Orthophosphate (R02239, EC 3.1.3.4). Catalysed by phospholipid phosphatase: Plpp2 (126489235), Plpp3 (126498031), Plpp1 (126507993); phosphatidate phosphatase LPIN: Lpin1 (126501257), Lpin3 (126507066), Lpin2 (126516050).
4. 1,2-Diacyl-sn-glycerol <=> Triacylglycerol. Triacylglycerol + CoA <=> 1,2-Diacyl-sn-glycerol + Acyl-CoA (R02251, EC 2.3.1.20). Catalysed by diacylglycerol O-acyltransferase 1: Dgat1 (126503327); diacylglycerol O-acyltransferase 2: 126489000, Dgat2 (126508923).

Reaction sequence 63:
1. D-Fructose 6-phosphate <=> D-Glucosamine 6-phosphate. L-Glutamine + D-Fructose 6-phosphate <=> L-Glutamate + D-Glucosamine 6-phosphate (R00768, EC 2.6.1.16). Catalysed by glutamine---fructose-6-phosphate transaminase (isomerizing): Gfpt2 (126511403), Gfpt1 (126515598).
2. D-Glucosamine 6-phosphate <=> N-Acetyl-D-glucosamine 6-phosphate. Acetyl-CoA + D-Glucosamine 6-phosphate <=> CoA + N-Acetyl-D-glucosamine 6-phosphate (R02058, EC 2.3.1.4). Catalysed by glucosamine-phosphate N-acetyltransferase: Gnpnat1 (126513821).
3. N-Acetyl-D-glucosamine 6-phosphate <=> N-Acetyl-alpha-D-glucosamine 1-phosphate (R08193, EC 5.4.2.3). Catalysed by phosphoacetylglucosamine mutase: Pgm3 (126486591).
4. N-Acetyl-alpha-D-glucosamine 1-phosphate <=> UDP-N-acetyl-alpha-D-glucosamine. UTP + N-Acetyl-alpha-D-glucosamine 1-phosphate <=> Diphosphate + UDP-N-acetyl-alpha-D-glucosamine (R00416, EC 2.7.7.23). Catalysed by UDP-N-acetylglucosamine/UDP-N-acetylgalactosamine diphosphorylase: Uap1l1 (126509403), Uap1 (126511198).

Reaction sequence 64:
1. L-Ornithine <=> L-Glutamate 5-semialdehyde. L-Ornithine + 2-Oxoglutarate <=> L-Glutamate 5-semialdehyde + L-Glutamate (R00667, EC 2.6.1.13). Catalysed by ornithine--oxo-acid transaminase: Oat (126498417).
2. L-Glutamate 5-semialdehyde <=> (S)-1-Pyrroline-5-carboxylate. L-Glutamate 5-semialdehyde <=> (S)-1-Pyrroline-5-carboxylate + H2O (R03314). Non-enzymatic.
3. (S)-1-Pyrroline-5-carboxylate <=> L-Proline. L-Proline + NAD+ <=> (S)-1-Pyrroline-5-carboxylate + NADH + H+ (R01248, EC 1.5.1.2). Catalysed by pyrroline-5-carboxylate reductase: Pycr1 (126500532), Pycr2 (126502150), Pycr3 (126503555). Alternatively: L-Proline + NADP+ <=> (S)-1-Pyrroline-5-carboxylate + NADPH + H+ (R01251, EC 1.5.1.2). Catalysed by pyrroline-5-carboxylate reductase: Pycr1, Pycr2, Pycr3.
4. L-Proline <=> (S)-1-Pyrroline-5-carboxylate. L-Proline + Quinone <=> (S)-1-Pyrroline-5-carboxylate + Hydroquinone (R01253, EC 1.5.5.2). Catalysed by proline dehydrogenase: Prodh (126488980).

Reaction sequence 65:
1. C22970 <=> C22971. C22970 + H2O <=> C22971 + Hexadecanoic acid (R13398, EC 3.-.-.-). Catalysed by GPI inositol-deacylase: Pgap1 (126511830).
2. C22971 <=> C22963. C22971 + H2O <=> C22963 + Ethanolamine phosphate (R13399, EC 3.1.-.-). Catalysed by ethanolamine phosphate phosphodiesterase: Mppe1 (126511030).
3. C22963 <=> C22964. C22963 + H2O <=> C22964 + Unsaturated fatty acid (R13394, EC 3.1.1.-). Catalysed by post-GPI attachment to proteins factor 3: Pgap3 (126510542).
4. C22964 <=> C22965. C22964 + Stearoyl-CoA <=> C22965 + CoA (R13396, EC 2.3.1.-). Catalysed by post-GPI attachment to proteins factor 2: Pgap2 (126488819).

Reaction sequence 66:
1. 3-Phospho-D-glycerate <=> 3-Phosphonooxypyruvate. 3-Phospho-D-glycerate + NAD+ <=> 3-Phosphonooxypyruvate + NADH + H+ (R01513, EC 1.1.1.95). Catalysed by D-3-phosphoglycerate dehydrogenase / 2-oxoglutarate reductase: Phgdh (126490104).
2. 3-Phosphonooxypyruvate <=> O-Phospho-L-serine. O-Phospho-L-serine + 2-Oxoglutarate <=> 3-Phosphonooxypyruvate + L-Glutamate (R04173, EC 2.6.1.52). Catalysed by phosphoserine aminotransferase: Psat1 (126511706).
3. O-Phospho-L-serine <=> L-Serine. O-Phospho-L-serine + H2O <=> L-Serine + Orthophosphate (R00582, EC 3.1.3.3). Catalysed by phosphoserine phosphatase: Psph (126504355).

Reaction sequence 67:
1. L-Glutamate <=> 4-Aminobutanoate. L-Glutamate <=> 4-Aminobutanoate + CO2 (R00261, EC 4.1.1.15). Catalysed by glutamate decarboxylase: Gad1 (126488377), Gad2 (126507900).
2. 4-Aminobutanoate <=> Succinate semialdehyde. 4-Aminobutanoate + 2-Oxoglutarate <=> Succinate semialdehyde + L-Glutamate (R01648, EC 2.6.1.19). Catalysed by 4-aminobutyrate aminotransferase / (S)-3-amino-2-methylpropionate transaminase: Abat (126498063).
3. Succinate semialdehyde <=> Succinate. Succinate semialdehyde + NAD+ + H2O <=> Succinate + NADH + H+ (R00713, EC 1.2.1.24). Catalysed by succinate-semialdehyde dehydrogenase: Aldh5a1 (126501645).

Reaction sequence 68:
1. Dimethylallyl diphosphate + Isopentenyl diphosphate <=> Geranyl diphosphate. Dimethylallyl diphosphate + Isopentenyl diphosphate <=> Diphosphate + Geranyl diphosphate (R01658, EC 2.5.1.1). Catalysed by farnesyl diphosphate synthase: 126493616, 126501319, Fdps (126516119); geranylgeranyl diphosphate synthase, type III: Ggps1 (126501654).
2. Geranyl diphosphate + Isopentenyl diphosphate <=> trans,trans-Farnesyl diphosphate. Geranyl diphosphate + Isopentenyl diphosphate <=> Diphosphate + trans,trans-Farnesyl diphosphate (R02003, EC 2.5.1.10). Catalysed by farnesyl diphosphate synthase: 126493616, 126501319, Fdps; geranylgeranyl diphosphate synthase, type III: Ggps1.
3. trans,trans-Farnesyl diphosphate + Isopentenyl diphosphate <=> Geranylgeranyl diphosphate. trans,trans-Farnesyl diphosphate + Isopentenyl diphosphate <=> Diphosphate + Geranylgeranyl diphosphate (R02061, EC 2.5.1.29). Catalysed by geranylgeranyl diphosphate synthase, type III: Ggps1.

Reaction sequence 69:
1. 1D-myo-Inositol 1,3,4-trisphosphate <=> 1D-myo-Inositol 1,3,4,6-tetrakisphosphate. ATP + 1D-myo-Inositol 1,3,4-trisphosphate <=> ADP + 1D-myo-Inositol 1,3,4,6-tetrakisphosphate (R03429, EC 2.7.1.159). Catalysed by inositol-1,3,4-trisphosphate 5/6-kinase / inositol-tetrakisphosphate 1-kinase: Itpk1 (126507269).
2. 1D-myo-Inositol 1,3,4,6-tetrakisphosphate <=> 1D-myo-Inositol 1,3,4,5,6-pentakisphosphate. ATP + 1D-myo-Inositol 1,3,4,6-tetrakisphosphate <=> ADP + 1D-myo-Inositol 1,3,4,5,6-pentakisphosphate (R03478, EC 2.7.1.140). Catalysed by inositol-polyphosphate multikinase: Ipmk (126499248).
3. 1D-myo-Inositol 1,3,4,5,6-pentakisphosphate <=> Phytic acid. Phytic acid + ADP <=> 1D-myo-Inositol 1,3,4,5,6-pentakisphosphate + ATP (R05202, EC 2.7.1.158). Catalysed by inositol-pentakisphosphate 2-kinase: Ippk (126503025).

Reaction sequence 70:
1. (Gal)2 (GlcA)1 (Xyl)1 (Ser)1 <=> (Gal)2 (GalNAc)1 (GlcA)1 (Xyl)1 (Ser)1. UDP-N-acetyl-D-galactosamine + G00157 <=> UDP + G00158 (R05929, EC 2.4.1.174). Catalysed by chondroitin sulfate N-acetylgalactosaminyltransferase 1/2: Csgalnact1 (126491344), Csgalnact2 (126505489).
2. (Gal)2 (GalNAc)1 (GlcA)1 (Xyl)1 (Ser)1 <=> (Gal)2 (GalNAc)1 (GlcA)2 (Xyl)1 (Ser)1. UDP-D-glucuronate + G00158 <=> UDP + G00159 (R05931, EC 2.4.1.226). Catalysed by chondroitin polymerizing factor: Chpf (126512938); chondroitin polymerizing factor 2: Chpf2 (126489416); chondroitin sulfate synthase: Chsy3 (126487842), 126488060, Chsy1 (126505935).
3. (Gal)2 (GalNAc)1 (GlcA)2 (Xyl)1 (Ser)1 <=> (Gal)2 (GalNAc)2 (GlcA)2 (Xyl)1 (Ser)1. UDP-N-acetyl-D-galactosamine + G00159 <=> UDP + G00160 (R05932, EC 2.4.1.175). Catalysed by chondroitin polymerizing factor: Chpf; chondroitin sulfate synthase: Chsy3, 126488060, Chsy1.

Reaction sequence 71:
1. (Gal)2 (GlcA)1 (Xyl)1 (Ser)1 <=> (Gal)2 (GlcA)1 (GlcNAc)1 (Xyl)1 (Ser)1. UDP-N-acetyl-D-glucosamine + G00157 <=> UDP + G00162 (R05930, EC 2.4.1.223). Catalysed by alpha-1,4-N-acetylglucosaminyltransferase EXTL2: Extl2 (126507316); alpha-1,4-N-acetylglucosaminyltransferase EXTL3: Extl3 (126507662).
2. (Gal)2 (GlcA)1 (GlcNAc)1 (Xyl)1 (Ser)1 <=> (Gal)2 (GlcA)2 (GlcNAc)1 (Xyl)1 (Ser)1. UDP-D-glucuronate + G00162 <=> UDP + G00163 (R05935, EC 2.4.1.225). Catalysed by glucuronyl/N-acetylglucosaminyl transferase EXT1: Ext1 (126491860); glucuronyl/N-acetylglucosaminyl transferase EXT2: Ext2 (126504517).
3. (Gal)2 (GlcA)2 (GlcNAc)1 (Xyl)1 (Ser)1 <=> (Gal)2 (GlcA)2 (GlcNAc)2 (Xyl)1 (Ser)1. UDP-N-acetyl-D-glucosamine + G00163 <=> UDP + G00164 (R05936, EC 2.4.1.224). Catalysed by alpha-1,4-N-acetylglucosaminyltransferase EXTL1: Extl1 (126508161); alpha-1,4-N-acetylglucosaminyltransferase EXTL3: Extl3.

Reaction sequence 72:
1. L-Arginine <=> Guanidinoacetate. L-Arginine + Glycine <=> L-Ornithine + Guanidinoacetate (R00565, EC 2.1.4.1). Catalysed by glycine amidinotransferase: Gatm (126496730).
2. Guanidinoacetate <=> Creatine. S-Adenosyl-L-methionine + Guanidinoacetate <=> S-Adenosyl-L-homocysteine + Creatine (R01883, EC 2.1.1.2). Catalysed by guanidinoacetate N-methyltransferase: Gamt (126489274).
3. Creatine <=> Phosphocreatine. ATP + Creatine <=> ADP + Phosphocreatine (R01881, EC 2.7.3.2). Catalysed by creatine kinase: 126493541, 126496045, 126496826, 126503052, Ckmt2 (126508475), Ckb (126509095); creatine kinase M-type: Ckm (126491025).
4. Phosphocreatine <=> Creatinine. Phosphocreatine <=> Creatinine + Orthophosphate (R07420). Non-enzymatic.

Reaction sequence 73:
1. Cholic acid <=> Choloyl-CoA. ATP + Cholic acid + CoA <=> AMP + Diphosphate + Choloyl-CoA (R02794, EC 6.2.1.7). Catalysed by solute carrier family 27 (fatty acid transporter), member 5: Slc27a5 (126493814).
2. Choloyl-CoA <=> Taurocholate. Choloyl-CoA + Taurine <=> CoA + Taurocholate (R03720, EC 2.3.1.65). Catalysed by bile acid-CoA:amino acid N-acyltransferase: 126509815, 126509848.
3. From the product of step 1: Choloyl-CoA <=> Glycocholate. Choloyl-CoA + Glycine <=> CoA + Glycocholate (R03718, EC 2.3.1.65). Catalysed by bile acid-CoA:amino acid N-acyltransferase: 126509815, 126509848.

Reaction sequence 74:
1. L-Glutamate <=> L-Glutamyl 5-phosphate. ATP + L-Glutamate <=> ADP + L-Glutamyl 5-phosphate (R00239, EC 2.7.2.11). Catalysed by delta-1-pyrroline-5-carboxylate synthetase: Aldh18a1 (126505474).
2. L-Glutamyl 5-phosphate <=> L-Glutamate 5-semialdehyde. L-Glutamate 5-semialdehyde + Orthophosphate + NADP+ <=> L-Glutamyl 5-phosphate + NADPH + H+ (R03313, EC 1.2.1.41). Catalysed by delta-1-pyrroline-5-carboxylate synthetase: Aldh18a1.
3. L-Glutamate 5-semialdehyde <=> (S)-1-Pyrroline-5-carboxylate. L-Glutamate 5-semialdehyde <=> (S)-1-Pyrroline-5-carboxylate + H2O (R03314). Non-enzymatic.
4. (S)-1-Pyrroline-5-carboxylate <=> L-Proline. Reaction R01251 (Pycr1, Pycr2, Pycr3), as in step 3 of reaction sequence 64.

Reaction sequence 75:
1. Triacylglycerol <=> 1,2-Diacyl-sn-glycerol. Triacylglycerol + H2O <=> 1,2-Diacyl-sn-glycerol + Fatty acid (R02250, EC 3.1.1.3). Catalysed by bile salt-stimulated lipase: Cel (126509273); patatin-like phospholipase domain-containing protein 3: Pnpla3 (126493369); pancreatic triacylglycerol lipase: 126504995, 126505159; pancreatic lipase-related protein 1: 126505084; pancreatic lipase-related protein 2: 126505095; gastric triacylglycerol lipase: 126512090; patatin-like phospholipase domain-containing protein 2: Pnpla2 (126498761); hepatic triacylglycerol lipase: Lipc (126490442); endothelial lipase: Lipg (126507315).
2. 1,2-Diacyl-sn-glycerol <=> 1-Acylglycerol. 1,2-Diacyl-sn-glycerol + H2O <=> 1-Acylglycerol + Fatty acid (R02687, EC 3.1.1.3). Catalysed by bile salt-stimulated lipase: Cel; patatin-like phospholipase domain-containing protein 3: Pnpla3; pancreatic triacylglycerol lipase: 126504995, 126505159; pancreatic lipase-related protein 1: 126505084; pancreatic lipase-related protein 2: 126505095; gastric triacylglycerol lipase: 126512090; patatin-like phospholipase domain-containing protein 2: Pnpla2; hepatic triacylglycerol lipase: Lipc; endothelial lipase: Lipg.
3. 1-Acylglycerol <=> Glycerol. 1-Acylglycerol + H2O <=> Glycerol + Fatty acid (R01351, EC 3.1.1.23). Catalysed by acylglycerol lipase: Mgll (126515641); abhydrolase domain-containing protein 16A: Abhd16a (126494903).

Reaction sequence 76:
1. Propanoyl-CoA <=> (S)-Methylmalonyl-CoA. ATP + Propanoyl-CoA + HCO3- <=> ADP + Orthophosphate + (S)-Methylmalonyl-CoA (R01859, EC 6.4.1.3). Catalysed by propionyl-CoA carboxylase alpha subunit: Pcca (126506644); propionyl-CoA carboxylase beta subunit: Pccb (126499898).
2. (S)-Methylmalonyl-CoA <=> (R)-Methylmalonyl-CoA. (R)-Methylmalonyl-CoA <=> (S)-Methylmalonyl-CoA (R02765, EC 5.1.99.1). Catalysed by methylmalonyl-CoA/ethylmalonyl-CoA epimerase: Mcee (126505938).
3. (R)-Methylmalonyl-CoA <=> Succinyl-CoA (R00833, EC 5.4.99.2). Catalysed by methylmalonyl-CoA mutase: Mmut (126486826).

Reaction sequence 77:
1. Choline <=> Betaine aldehyde. Choline + Acceptor <=> Betaine aldehyde + Reduced acceptor (R01025, EC 1.1.99.1). Catalysed by choline dehydrogenase: Chdh (126511171).
2. Betaine aldehyde <=> Betaine. Betaine aldehyde + NAD+ + H2O <=> Betaine + NADH + 2 H+ (R02565, EC 1.2.1.8). Catalysed by aldehyde dehydrogenase family 7 member A1: Aldh7a1. Alternatively: Betaine aldehyde + NADP+ + H2O <=> Betaine + NADPH + 2 H+ (R02566, EC 1.2.1.8). Catalysed by aldehyde dehydrogenase family 7 member A1: Aldh7a1.

Reaction sequence 78:
1. Lactosylceramide <=> GM3. CMP-N-acetylneuraminate + Lactosylceramide <=> CMP + GM3 (R05937, EC 2.4.3.9). Catalysed by lactosylceramide alpha-2,3-sialyltransferase (sialyltransferase 9): St3gal5 (126491042).
2. GM3 <=> GD3. CMP-N-acetylneuraminate + GM3 <=> CMP + GD3 (R05940, EC 2.4.3.8). Catalysed by alpha-N-acetylneuraminate alpha-2,8-sialyltransferase (sialyltransferase 8A): St8sia1 (126497325).
3. GD3 <=> GT3. CMP-N-acetylneuraminate + GD3 <=> CMP + GT3 (R05947, EC 2.4.3.8). Catalysed by alpha-N-acetyl-neuraminate alpha-2,8-sialyltransferase (sialyltransferase 8E): St8sia5 (126507355); alpha-N-acetylneuraminate alpha-2,8-sialyltransferase (sialyltransferase 8A): St8sia1.

Reaction sequence 79:
1. Choline <=> Choline phosphate. ATP + Choline <=> ADP + Choline phosphate (R01021, EC 2.7.1.32). Catalysed by choline/ethanolamine kinase: Chkb (126493350), Chka (126498189).
2. Choline phosphate <=> CDP-choline. CTP + Choline phosphate <=> Diphosphate + CDP-choline (R01890, EC 2.7.7.15). Catalysed by choline-phosphate cytidylyltransferase: Pcyt1b (126491065), Pcyt1a (126512182).
3. CDP-choline <=> Phosphatidylcholine. CDP-choline + 1,2-Diacyl-sn-glycerol <=> CMP + Phosphatidylcholine (R01321, EC 2.7.8.2). Catalysed by diacylglycerol cholinephosphotransferase: Chpt1 (126503849); choline/ethanolamine phosphotransferase: Cept1 (126493852).

Reaction sequence 80:
1. Phosphatidylethanolamine <=> Phosphatidyl-N-methylethanolamine. S-Adenosyl-L-methionine + Phosphatidylethanolamine <=> S-Adenosyl-L-homocysteine + Phosphatidyl-N-methylethanolamine (R02056, EC 2.1.1.17). Catalysed by phosphatidylethanolamine/phosphatidyl-N-methylethanolamine N-methyltransferase: Pemt (126514586).
2. Phosphatidyl-N-methylethanolamine <=> Phosphatidyl-N-dimethylethanolamine. S-Adenosyl-L-methionine + Phosphatidyl-N-methylethanolamine <=> S-Adenosyl-L-homocysteine + Phosphatidyl-N-dimethylethanolamine (R03424, EC 2.1.1.71). Catalysed by phosphatidylethanolamine/phosphatidyl-N-methylethanolamine N-methyltransferase: Pemt.

The pathway described above: Metabolic pathways - Alexandromys fortis (reed vole)
KEGG pathway mfot01100
